Lipopolysaccharide biosynthesis in Klebsiella aerogenes
Subsystem of Klebsiella_aerogenes_MODEL (pavan-kumar-s/community_modelling), a genome-scale metabolic model of Klebsiella aerogenes. It holds 19 reactions and 22 genes.
The model file names no subsystems; reactions are grouped by the subsystem or pathway that their identifiers have in BiGG, VMH, KEGG or MetaCyc, so a group may be only a fragment of its pathway.

1. phosphoenolpyruvate:D-arabinose-5-phosphate C-(1-carboxyvinyl)transferase (phosphate-hydrolysing, 2-carboxy-2-oxoethyl-forming), EC 2.5.1.55, 4.1.2.16
   H2O + Phosphoenolpyruvate + D-Arabinose5-phosphate -> Phosphate + 3-Deoxy-D-manno-octulosonate8-phosphate  (cytosol)
   Genes: Klebsiella_aerogenes.CDS.4525

2. 3-Deoxy-D-manno-octulosonate-8-phosphate 8-phosphohydrolase, EC 3.1.3.45
   H2O + 3-Deoxy-D-manno-octulosonate8-phosphate -> Phosphate + KDO  (cytosol)
   Genes: Klebsiella_aerogenes.CDS.2236

3. CTP:3-deoxy-D-manno-octulosonate cytidylyltransferase, EC 2.7.7.38
   CTP + KDO -> PPi + H+ + CMP-KDO  (cytosol)
   Genes: Klebsiella_aerogenes.CDS.4173

4. CMP-3-deoxy-D-manno-oct-2-ulosonate:(KDO)-lipid IVA 3-deoxy-D-manno-oct-2-ulosonate transferase, EC 2.4.99.13
   CMP-KDO + KDO-lipid IV(A) <-> CMP + H+ + kdo2-lipid iva  (cytosol)
   Genes: Klebsiella_aerogenes.CDS.3427 and Klebsiella_aerogenes.CDS.3804

5. Endotoxin Synthesis (lauroyl transferase), EC 2.3.1.241, 2.3.1.-
   kdo2-lipid iva + Dodecanoyl-ACP -> Lauroyl-KDO2-lipid IV(A) + ACP  (cytosol)
   Genes: Klebsiella_aerogenes.CDS.4618 and Klebsiella_aerogenes.CDS.2575

6. Endotoxin Synthesis (myristoyl transferase), EC 2.3.1.-
   Lauroyl-KDO2-lipid IV(A) + Myristoyl-ACP -> kdo2-lipid a + ACP  (cytosol)
   Genes: Klebsiella_aerogenes.CDS.386

7. CMP-3-deoxy-D-manno-oct-2-ulosonate:lipid IVA 3-deoxy-D-manno-oct-2-ulosonate transferase, EC 2.4.99.12
   CMP-KDO + Lipid IV(A) <-> CMP + H+ + KDO-lipid IV(A)  (cytosol)
   Genes: Klebsiella_aerogenes.CDS.3427 and Klebsiella_aerogenes.CDS.3804

8. D-glycero-beta-D-manno-heptose-7-phosphate aldose-ketose-isomerase, EC 5.3.1.28
   Sedoheptulose7-phosphate <-> D-Glycero-D-manno-heptose7-phosphate  (cytosol)
   Genes: Klebsiella_aerogenes.CDS.2306

9. ATP:D-glycero-beta-D-manno-heptose 7-phosphate 1-phosphotransferase, EC 2.7.1.167
   ATP + D-Glycero-D-manno-heptose7-phosphate -> ADP + H+ + D-Glycero-D-manno-heptose1-7-bisphosphate  (cytosol)
   Genes: Klebsiella_aerogenes.CDS.2034 or Klebsiella_aerogenes.CDS.2034

10. D-glycero-beta-D-manno-heptose 1,7-bisphosphate 7-phosphohydrolase, EC 3.1.3.82
   H2O + D-Glycero-D-manno-heptose1-7-bisphosphate -> Phosphate + D-Glycero-D-manno-heptose1-phosphate  (cytosol)
   Genes: Klebsiella_aerogenes.CDS.3127

11. ATP:D-glycero-beta-D-manno-heptose 1-phosphate adenylyltransferase, EC 2.7.7.70
   ATP + D-Glycero-D-manno-heptose1-phosphate -> PPi + ADP-D-glycero-D-manno-heptose  (cytosol)
   Genes: Klebsiella_aerogenes.CDS.2034 or Klebsiella_aerogenes.CDS.2034

12. ADP-D-glycero-D-manno-heptose 6-epimerase, EC 5.1.3.20
   ADP-D-glycero-D-manno-heptose <-> ADP-L-glycero-D-manno-heptose  (cytosol)
   Genes: Klebsiella_aerogenes.CDS.3794 and Klebsiella_aerogenes.CDS.3437

13. (R)-3-Hydroxytetradecanoly-[acyl-carrier-protein]:UDP-N-acetyl-glucosamine 3-O-(3-hydroxytetradecanoyl)transferase, EC 2.3.1.129
   UDP-N-acetylglucosamine + H+ + HMA -> UDP-3-O-(beta-hydroxymyristoyl)-N-acetylglucosamine + ACP  (cytosol)
   Genes: Klebsiella_aerogenes.CDS.3107 or (Klebsiella_aerogenes.CDS.3576 and Klebsiella_aerogenes.CDS.3577 and Klebsiella_aerogenes.CDS.4594)

14. UDP-3-O-[(3R)-3-hydroxymyristoyl]-N-acetylglucosamine amidohydrolase, EC 3.5.1.108
   H2O + UDP-3-O-(beta-hydroxymyristoyl)-N-acetylglucosamine <-> Acetate + UDP-3-O-(beta-hydroxymyristoyl)-D-glucosamine  (cytosol)
   Genes: Klebsiella_aerogenes.CDS.3023

15. (3R)-3-hydroxymyristoyl-[acyl-carrier protein]:UDP-3-O-[(3R)-3-hydroxymyristoyl]-alpha-D-glucosamine N-acetyltransferase, EC 2.3.1.191
   UDP-3-O-(beta-hydroxymyristoyl)-D-glucosamine + HMA -> UDP-2,3-bis(3-hydroxytetradecanoyl)glucosamine + ACP  (cytosol)
   Genes: Klebsiella_aerogenes.CDS.3105

16. UDP-2,3-bis(3-hydroxytetradecanoyl)glucosamine:2,3-bis-(3-hydroxytetradecanoyl)-alpha-D-glucosaminyl-1-phosphate 2,3-bis(3-hydroxytetradecanoyl)-glucosaminyltransferase, EC 2.4.1.182
   UDP-2,3-bis(3-hydroxytetradecanoyl)glucosamine + Lipid X <-> UDP + Lipid A disaccharide  (cytosol)
   Genes: Klebsiella_aerogenes.CDS.3108

17. ATP:2,3,2',3'-tetrakis(3-hydroxytetradecanoyl)-D-glucosaminyl-beta-D-1,6-glucosaminyl-alpha-phosphate 4-O'-phosphotransferase, EC 2.7.1.130
   ATP + Lipid A disaccharide -> ADP + H+ + Lipid IV(A)  (cytosol)
   Genes: Klebsiella_aerogenes.CDS.4170

18. UDP-2,3-bis[(3R)-3-hydroxymyristoyl]-alpha-D-glucosamine 2,3-bis[(3R)-3-hydroxymyristoyl]-beta-D-glucosaminyl 1-phosphate phosphohydrolase, EC 3.6.1.54
   H2O + UDP-2,3-bis(3-hydroxytetradecanoyl)glucosamine -> 2 H+ + UMP + Lipid X  (cytosol)
   Genes: Klebsiella_aerogenes.CDS.2553

19. D-glycero-alpha-D-manno-heptose 7-phosphate aldose-ketose-isomerase, EC 5.3.1.28
   Sedoheptulose7-phosphate <-> (5R)-5-[(1R)-1-hydroxy-2-(phosphonatooxy)ethyl]-alpha-D-lyxopyranose  (cytosol)
   Genes: Klebsiella_aerogenes.CDS.2306